Riboflavin metabolism in Paenibacillus polymyxa (strain E681)
Subsystem of Path2Models BMID000000141863, a genome-scale metabolic model of Paenibacillus polymyxa (strain E681). It holds 12 reactions and 14 genes.
The model assigns no subsystems; reactions are grouped by the KEGG pathway of their KEGG reaction, so a group may be only a fragment of its pathway. Arrows are two-way because the pipeline did not curate directions.

reaction | equation | compartment | EC | gene rule | PMID
ATP:FMN adenylyltransferase | H(+) + ATP + flavin mononucleotide <-> diphosphate(3-) + FAD | intracellular | 2.7.7.2 | PPE_01935 or MetaCyc_GH6J_1929_MONOMER | -
GTP 7,8-8,9-dihydrolase (diphosphate-forming) | 3 H2O + GTP <-> 2 H(+) + diphosphate(3-) + formate + 2,5-diamino-4-hydroxy-6-(5-phosphonatoribosylamino)pyrimidine(3-) | intracellular | 3.5.4.25 | PPE_02794 or PPE_04137 or MetaCyc_GH6J_2785_MONOMER or MetaCyc_GH6J_4118_MONOMER | -
2,5-Diamino-6-hydroxy-4-(5-phosphoribosylamino)-pyrimidine 2-aminohydrolase | H(+) + H2O + 2,5-diamino-4-hydroxy-6-(5-phosphonatoribosylamino)pyrimidine(3-) <-> NH4(+) + 5-amino-6-(5-phospho-D-ribosylamino)uracil | intracellular | 3.5.4.26 | PPE_04136 or MetaCyc_GH6J_4117_MONOMER | -
5-amino-6-(5-phosphoribitylamino)uracil:NADP+ 1'-oxidoreductase | H(+) + 5-amino-6-(5-phospho-D-ribosylamino)uracil + NADPH <-> 5-amino-6-(5-phospho-D-ribitylamino)uracil + NADP(+) | intracellular | 1.1.1.193 | PPE_04136 or MetaCyc_GH6J_4117_MONOMER | -
R07280 | 5-amino-6-(D-ribitylamino)uracil + phosphate <-> 5-amino-6-(5-phospho-D-ribitylamino)uracil + H2O | intracellular | 3.1.3.- | - | -
FMNH2:NADP+ oxidoreductase | 2 H(+) + flavin mononucleotide + NADPH <-> FMNH2 + NADP(+) | intracellular | 1.5.1.-, 1.5.1.29, 1.5.1.38, 1.5.1.39 | PPE_02074 or MetaCyc_GH6J_2068_MONOMER | -
FMNH2:NAD+ oxidoreductase | 2 H(+) + NADH(2-) + flavin mononucleotide <-> FMNH2 + NAD(+) | intracellular | 1.5.1.-, 1.5.1.29, 1.5.1.39, 1.5.1.41, 1.5.1.42 | PPE_02074 | -
D-ribulose 5-phosphate formate-lyase (L-3,4-dihydroxybutan-2-one 4-phosphate-forming) | H(+) + 1-deoxy-L-glycero-tetrulose 4-phosphate + formate <-> D-ribulose 5-phosphate(2-) | intracellular | 4.1.99.12 | PPE_02794 or MetaCyc_GH6J_2785_MONOMER | -
ATP:riboflavin 5'-phosphotransferase | H(+) + flavin mononucleotide + ADP <-> riboflavin + ATP | intracellular | 2.7.1.26 | PPE_01935 or MetaCyc_GH6J_1929_MONOMER | -
6,7-Dimethyl-8-(1-D-ribityl)lumazine:6,7-dimethyl-8-(1-D-ribityl)lumazine 2,3-butanediyltransferase | H(+) + riboflavin + 5-amino-6-(D-ribitylamino)uracil <-> H(+) + 2 6,7-dimethyl-8-(1-D-ribityl)lumazine | intracellular | 2.5.1.9 | PPE_02795 or MetaCyc_GH6J_2784_MONOMER or MetaCyc_GH6J_2786_MONOMER | -
5-amino-6-(D-ribitylamino)uracil butanedionetransferase | H(+) + 6,7-dimethyl-8-(1-D-ribityl)lumazine + 2 H2O + phosphate <-> H(+) + 1-deoxy-L-glycero-tetrulose 4-phosphate + 5-amino-6-(D-ribitylamino)uracil | intracellular | 2.5.1.78, 2.5.1.9 | PPE_02793 or MetaCyc_GH6J_2784_MONOMER | -
CTP:riboflavin 5'-phosphotransferase | H(+) + CDP + flavin mononucleotide <-> riboflavin + CTP(3-) | intracellular | 2.7.1.161 | PPE_01935 | -